Lu2019 - Genome scale metabolic model for Saccharomyces cerevisiae - yeastGEM8.5.0 (BioModels BIOMD0000001063): Cyanoamino acid metabolism
Organism: Saccharomyces cerevisiae
4 reactions and 7 genes.
The model assigns no subsystems; reactions are grouped by the KEGG pathway of their KEGG reaction, so a group may be only a fragment of its pathway.

1. glycine hydroxymethyltransferase (r_0502), EC 2.1.2.1
   L-serine + THF ⇌ 5,10-methylenetetrahydrofolate + H2O + L-glycine  (cytoplasm)
   Genes: SHM2
   Evidence: PMID 8852837
   Note: alternative MetaNetX ID MNXR124474 (PR #220)

2. glycine hydroxymethyltransferase (r_0503), EC 2.1.2.1
   L-serine + THF ⇌ 5,10-methylenetetrahydrofolate + H2O + L-glycine  (mitochondrion)
   Genes: SHM1
   Evidence: PMID 22672422, 8852837
   Note: alternative MetaNetX ID MNXR124474 (PR #220)

3. L-asparaginase (r_0679), EC 3.5.1.1
   H2O + L-asparagine → ammonium + L-aspartate  (cytoplasm)
   Genes: ASP1
   Evidence: PMID 8026756

4. L-asparaginase (r_0680), EC 3.5.1.1
   H2O + L-asparagine → ammonium + L-aspartate  (extracellular)
   Genes: ASP3-1 or ASP3-2 or ASP3-3 or ASP3-4
   Evidence: PMID 3042786

Genes: SHM2, SHM1, ASP1, ASP3-1, ASP3-2, ASP3-3, ASP3-4